KBase model GCF_000397205.1: Arginine and proline metabolism
Organism: Pseudomonas protegens CHA0
34 reactions and 51 genes.
The model file names no subsystems; reactions are grouped by the subsystem or pathway that their identifiers have in BiGG, VMH, KEGG or MetaCyc, so a group may be only a fragment of its pathway.

1. trans-4-Hydroxy-L-proline 2-epimerase, EC 5.1.1.8
   trans-4-Hydroxy-L-proline ⇌ cis-4-Hydroxy-D-proline  (cytosol)
   Genes: PFLCHA0_RS07235
   KEGG R03296

2. cis-4-Hydroxy-D-proline:oxygen oxidoreductase (deaminating), EC 1.4.3.3
   O2 + cis-4-Hydroxy-D-proline → H2O2 + H+ + 1-Pyrroline-4-hydroxy-2-carboxylate  (cytosol)
   Genes: PFLCHA0_RS07230
   KEGG R04221

3. 1-Pyrroline-4-hydroxy-2-carboxylate aminohydrolase (decyclizing), EC 3.5.4.22
   NH3 + 2,5-Dioxopentanoate → H2O + H+ + 1-Pyrroline-4-hydroxy-2-carboxylate  (cytosol)
   Genes: PFLCHA0_RS07240
   KEGG R02280

4. L-Arginine iminohydrolase, EC 3.5.3.6
   H2O + L-Arginine → NH3 + Citrulline  (cytosol)
   Genes: PFLCHA0_RS23510
   KEGG R00552

5. D-Proline:oxygen oxidoreductase (deaminating), EC 1.4.3.3
   O2 + D-Proline → H2O2 + H+ + 1-Pyrroline-2-carboxylate  (cytosol)
   Genes: PFLCHA0_RS07230
   KEGG R02894

6. N2-Acetyl-L-ornithine:2-oxoglutarate aminotransferase, EC 2.6.1.11
   2-Oxoglutarate + N-Acetylornithine ⇌ L-Glutamate + 2-Acetamido-5-oxopentanoate  (cytosol)
   Genes: PFLCHA0_RS28080 and PFLCHA0_RS12620 and PFLCHA0_RS11240
   KEGG R02283

7. N2-succinyl-L-ornithine:2-oxoglutarate 5-aminotransferase, EC 2.6.1.13, 2.6.1.81
   2-Oxoglutarate + N2-Succinyl-L-ornithine ⇌ L-Glutamate + N-Succinyl-L-glutamate 5-semialdehyde  (cytosol)
   Genes: PFLCHA0_RS22920
   KEGG R04217

8. ATP:L-glutamate 5-phosphotransferase, EC 2.7.2.11
   ATP + L-Glutamate ⇌ ADP + L-Glutamyl 5-phosphate  (cytosol)
   Genes: PFLCHA0_RS26420
   KEGG R00239

9. L-glutamate-5-semialdehyde:NADP+ 5-oxidoreductase (phosphorylating), EC 1.2.1.41
   NADPH + H+ + L-Glutamyl 5-phosphate → NADP + Phosphate + L-Glutamate5-semialdehyde  (cytosol)
   Genes: PFLCHA0_RS27040
   KEGG R03313

10. L-glutamate 5-semialdehyde dehydratase (spontaneous)
   L-Glutamate5-semialdehyde → H2O + H+ + 1-Pyrroline-5-carboxylate  (cytosol)
   KEGG R03314

11. Proline dehydrogenase, EC 1.5.99.8
   FAD + L-Proline ⇌ FADH2 + 1-Pyrroline-5-carboxylate  (cytosol)
   Genes: PFLCHA0_RS02510

12. L-Proline:NADP+ 5-oxidoreductase, EC 1.5.1.2
   NADP + L-Proline ⇌ NADPH + 2 H+ + 1-Pyrroline-5-carboxylate  (cytosol)
   Genes: PFLCHA0_RS28890
   KEGG R01251

13. L-Proline:NAD+ 5-oxidoreductase, EC 1.5.1.2
   NAD + L-Proline ⇌ NADH + 2 H+ + 1-Pyrroline-5-carboxylate  (cytosol)
   Genes: PFLCHA0_RS28890
   KEGG R01248

14. L-Glutamate 5-semialdehyde:NAD+ oxidoreductase, EC 1.2.1.88, 1.5.1.12
   H2O + NAD + L-Glutamate5-semialdehyde → NADH + L-Glutamate + 2 H+  (cytosol)
   Genes: PFLCHA0_RS02510
   KEGG R00245

15. Acetyl-CoA:L-glutamate N-acetyltransferase, EC 2.3.1.1
   Acetyl-CoA + L-Glutamate → CoA + H+ + N-Acetyl-L-glutamate  (cytosol)
   Genes: PFLCHA0_RS23760 and PFLCHA0_RS12505 and PFLCHA0_RS10885 and PFLCHA0_RS29400 and PFLCHA0_RS08465
   KEGG R00259

16. N2-Acetyl-L-ornithine:L-glutamate N-acetyltransferase, EC 2.3.1.35
   L-Glutamate + N-Acetylornithine ⇌ Ornithine + N-Acetyl-L-glutamate  (cytosol)
   Genes: PFLCHA0_RS23760
   KEGG R02282

17. L-ornithine ammonia-lyase (cyclizing; L-proline-forming), EC 4.3.1.12
   Ornithine → NH3 + L-Proline  (cytosol)
   Genes: PFLCHA0_RS05310 and PFLCHA0_RS18355
   KEGG R00671

18. N2-Acetyl-L-ornithine amidohydrolase, EC 3.5.1.14, 3.5.1.16
   H2O + N-Acetylornithine ⇌ Acetate + Ornithine  (cytosol)
   Genes: PFLCHA0_RS29405 and PFLCHA0_RS17775
   KEGG R00669

19. Carbamoyl-phosphate:L-ornithine carbamoyltransferase, EC 2.1.3.3
   Ornithine + Carbamoylphosphate → Phosphate + H+ + Citrulline  (cytosol)
   Genes: PFLCHA0_RS24175 and PFLCHA0_RS23515
   KEGG R01398

20. L-ornithine carboxy-lyase (putrescine-forming), EC 4.1.1.17
   Ornithine + H+ → CO2 + Putrescine  (cytosol)
   KEGG R00670

21. ATP:N-acetyl-L-glutamate 5-phosphotransferase, EC 2.7.2.8
   ATP + N-Acetyl-L-glutamate ⇌ ADP + n-acetylglutamyl-phosphate  (cytosol)
   Genes: PFLCHA0_RS29990
   KEGG R02649

22. N-acetyl-L-glutamate-5-semialdehyde:NADP+ 5-oxidoreductase (phosphrylating), EC 1.2.1.38
   NADPH + H+ + n-acetylglutamyl-phosphate → NADP + Phosphate + 2-Acetamido-5-oxopentanoate  (cytosol)
   Genes: PFLCHA0_RS27735
   KEGG R03443

23. N-succinyl-L-glutamate amidohydrolase, EC 3.5.1.96
   H2O + N-Succinyl-L-glutamate ⇌ L-Glutamate + Succinate  (cytosol)
   Genes: PFLCHA0_RS22890
   KEGG R00411

24. N-succinyl-L-glutamate 5-semialdehyde:NAD+ oxidoreductase, EC 1.2.1.-, 1.2.1.71
   H2O + NAD + N-Succinyl-L-glutamate 5-semialdehyde → NADH + 2 H+ + N-Succinyl-L-glutamate  (cytosol)
   Genes: PFLCHA0_RS22905
   KEGG R05049

25. 4-Guanidinobutanamide amidohydrolase, EC 3.5.1.4
   H2O + 4-Guanidinobutanamide → NH3 + 4-Guanidinobutanoate  (cytosol)
   Genes: PFLCHA0_RS24615 and PFLCHA0_RS24350 and PFLCHA0_RS28035
   KEGG R03180

26. L-arginine carboxy-lyase (agmatine-forming), EC 4.1.1.19
   L-Arginine + H+ → CO2 + Agmatine  (cytosol)
   Genes: PFLCHA0_RS03440
   KEGG R00566

27. Agmatine iminohydrolase, EC 3.5.3.12
   H2O + Agmatine → NH3 + N-Carbamoylputrescine  (cytosol)
   Genes: PFLCHA0_RS01570
   KEGG R01416

28. succinyl-CoA:L-arginine N2-succinyltransferase, EC 2.3.1.109
   L-Arginine + Succinyl-CoA → CoA + H+ + N2-Succinyl-L-arginine  (cytosol)
   Genes: PFLCHA0_RS11520 and PFLCHA0_RS15405 and PFLCHA0_RS22910
   KEGG R00832

29. N2-succinyl-L-arginine iminohydrolase (decarboxylating), EC 2.6.1.69, 3.5.3.23
   2 H2O + 2 H+ + N2-Succinyl-L-arginine → CO2 + 2 NH3 + N2-Succinyl-L-ornithine  (cytosol)
   Genes: PFLCHA0_RS22900
   KEGG R04189

30. L-Arginine amidinohydrolase, EC 3.5.3.1
   H2O + L-Arginine → Ornithine + Urea  (cytosol)
   Genes: PFLCHA0_RS24250
   KEGG R00551

31. trans-4-Hydroxy-L-proline:(acceptor) oxidoreductase, EC 1.5.-.-
   FAD + trans-4-Hydroxy-L-proline ⇌ FADH2 + 3-Hydroxy-L-1-pyrroline-5-carboxylate  (cytosol)
   Genes: PFLCHA0_RS02510
   KEGG R03295

32. 4-Aminobutyraldehyde:NAD+ oxidoreductase, EC 1.2.1.3
   H2O + NADP + 4-Aminobutanal → NADPH + 2 H+ + GABA  (cytosol)
   Genes: PFLCHA0_RS11430 and PFLCHA0_RS14790 and PFLCHA0_RS29020 and PFLCHA0_RS20950 and PFLCHA0_RS29945 and PFLCHA0_RS12025 and PFLCHA0_RS27105 and PFLCHA0_RS17770 and PFLCHA0_RS19330 and PFLCHA0_RS18390
   KEGG R01986

33. 4-aminobutanal:NAD+ 1-oxidoreductase, EC 1.2.1.-, 1.2.1.19, 1.2.1.3
   H2O + NAD + 4-Aminobutanal → NADH + 2 H+ + GABA  (cytosol)
   Genes: PFLCHA0_RS11430 and PFLCHA0_RS14790 and PFLCHA0_RS29020 and PFLCHA0_RS29945 and PFLCHA0_RS12025 and PFLCHA0_RS17770 and PFLCHA0_RS27105 and PFLCHA0_RS20950 and PFLCHA0_RS19330 and PFLCHA0_RS18390
   KEGG R02549

34. Urea-1-carboxylate amidohydrolase, EC 3.5.1.54
   H2O + 3 H+ + Allophanate → 2 CO2 + 2 NH3  (cytosol)
   Genes: PFLCHA0_RS23080 and PFLCHA0_RS23085 and PFLCHA0_RS07760 and PFLCHA0_RS07755
   KEGG R00005